I48 (AGStecher/OMM12-Resource): ammonia assimilation cycle II
Organism: Bacteroides caecimuris
4 reactions and 3 genes.

- ATP + NH3 + Undecaprenyl-diphospho-N-acetylmuramoyl-(N-acetylglucosamine)-L-alanyl-D-glutamyl-L-lysyl-D-alanyl-D-alanine -> H+ + ADP + Phosphate + Undecaprenyl-diphospho-N-acetylmuramoyl-(N-acetylglucosamine)-L-alanyl-D-glutaminyl-L-lysyl-D-alanyl-D-alanine in the cytosol. glutamine synthetase, putative (EC 6.3.1.2), encoded by QQR17228_1 or QQR18477_1.
- ATP + NH3 + Undecaprenyl-diphospho-N-acetylmuramoyl--N-acetylglucosamine-L-ala-D-glu-meso-2-6-diaminopimeloyl-D-ala-D-ala -> H+ + ADP + Phosphate + Undecaprenyl-diphospho-N-acetylmuramoyl-(N-acetylglucosamine)-L-alanyl-D-glutaminyl-meso-2,6-diaminopimeloyl-D-alanyl-D-alanine in the cytosol. glutamine synthetase, putative (EC 6.3.1.2), encoded by QQR17228_1 or QQR18477_1.
- ATP + L-Glutamate + NH3 -> H+ + ADP + Phosphate + L-Glutamine in the cytosol. L-Glutamate:ammonia ligase (ADP-forming) (EC 6.3.1.2), encoded by QQR17228_1 or QQR18477_1.
- 2 H+ + 2-Oxoglutarate + L-Glutamine + 2 Reducedferredoxin -> 2 L-Glutamate + 2 Oxidizedferredoxin in the cytosol. L-Glutamate:ferredoxin oxidoreductase (transaminating) (EC 1.4.7.1), encoded by QQR17237_1.